Model Exported from COBRA Toolbox (hongzhonglu/yeast_GEM_multi_omics_analysis): Fatty acid degradation
Organism: Saccharomyces cerevisiae S288C
8 reactions and 2 genes.

1. acetyl-CoA C-acetyltransferase
   2 acetyl-CoA ⇌ acetoacetyl-CoA + coenzyme A  (cytoplasm)
   Genes: ERG10

2. acetyl-CoA C-acetyltransferase
   2 acetyl-CoA ⇌ acetoacetyl-CoA + coenzyme A  (cytoplasm)
   Genes: ERG10

3. delta3,delta2-enoyl-CoA isomerase (cis-dec-3-enoyl-CoA)
   cis-dec-3-enoyl-CoA → 4 H+ + trans-dec-2-enoyl-CoA  (cytoplasm)
   Genes: ECI1
   Note: model.S(608,989) curated (PR #222)

4. delta3,delta2-enoyl-CoA isomerase (trans-2,cis-5-dodecadienoyl-CoA)
   trans-2,cis-5-dodecadienoyl-CoA → trans-3,cis-5-dodecadienoyl-CoA  (cytoplasm)
   Genes: ECI1

5. delta3,delta2-enoyl-CoA isomerase (trans-dodec-3-enoyl-CoA)
   trans-dodec-3-enoyl-CoA → 4 H+ + trans-dodec-2-enoyl-CoA  (cytoplasm)
   Genes: ECI1
   Note: model.S(608,991) curated (PR #222)

6. delta3,delta2-enoyl-CoA isomerase (cis-dodec-3-enoyl-CoA)
   cis-dodec-3-enoyl-CoA → 4 H+ + trans-dodec-2-enoyl-CoA  (cytoplasm)
   Genes: ECI1
   Note: model.S(608,992) curated (PR #222)

7. delta3,delta2-enoyl-CoA isomerase (trans-2,cis-5-tetradecadienoyl-CoA)
   trans-2,cis-5-tetradecadienoyl-CoA → trans-3,cis-5-tetradecadienoyl-CoA  (cytoplasm)
   Genes: ECI1

8. delta3,delta2-enoyl-CoA isomerase (trans-tetradec-3-enoyl-CoA)
   trans-tetradec-3-enoyl-CoA → 4 H+ + trans-tetradec-2-enoyl-CoA  (cytoplasm)
   Genes: ECI1
   Note: model.S(608,994) curated (PR #222)

Genes: ERG10, ECI1